biotin biosynthesis I in an organism or community that the file does not name
Subsystem of bin64.mdl (vicru93/Community-scale-metabolic-modelling-in-AD), a genome-scale metabolic model of an organism or community that the file does not name. It holds 7 reactions and 10 genes.
The model file names no subsystems; reactions are grouped by the subsystem or pathway that their identifiers have in BiGG, VMH, KEGG or MetaCyc, so a group may be only a fragment of its pathway.

1. 3-oxo-glutaryl-[acp] methyl ester synthase (rxn47768_c0)
   Malonyl-acyl-carrierprotein- + Malonyl-acp-methyl-ester <=> CO2 + ACP + 3-Ketoglutaryl-ACP-methyl-ester  (cytosol)
   Genes: bin64.fa_assembly.RAST.CDS.660_mRNA and bin64.fa_assembly.RAST.CDS.660

2. 3-oxo-glutaryl-[acp] methyl ester reductase (rxn21857_c0), EC 1.1.1.100
   NADPH + H+ + 3-Ketoglutaryl-ACP-methyl-ester <=> NADP + 3-Hydroxyglutaryl-ACP-methyl-ester  (cytosol)
   Genes: bin64.fa_assembly.RAST.CDS.658
   MetaNetX MNXR113491

3. RXN-11477 (rxn21858_c0), EC 4.2.1.59
   3-Hydroxyglutaryl-ACP-methyl-ester => H2O + Enoylglutaryl-ACP-methyl-esters  (cytosol)
   Genes: bin64.fa_assembly.RAST.CDS.1288 and bin64.fa_assembly.RAST.CDS.1288_mRNA
   MetaNetX MNXR102159

4. 3-oxo-pimeloyl-[acp] methyl ester reductase (rxn21861_c0), EC 1.1.1.100
   NADPH + H+ + 3-Ketopimeloyl-ACP-methyl-esters <=> NADP + 3-hydroxypimeloyl-ACP-methyl-esters  (cytosol)
   Genes: (bin64.fa_assembly.RAST.CDS.2591_mRNA and bin64.fa_assembly.RAST.CDS.2591) or bin64.fa_assembly.RAST.CDS.658
   MetaNetX MNXR113493

5. RXN-11481 (rxn21862_c0), EC 4.2.1.59
   3-hydroxypimeloyl-ACP-methyl-esters => H2O + Enoylpimeloyl-ACP-methyl-esters  (cytosol)
   Genes: bin64.fa_assembly.RAST.CDS.1288 and bin64.fa_assembly.RAST.CDS.1288_mRNA
   MetaNetX MNXR102206

6. RXN-11482 (rxn21863_c0), EC 1.3.1.10
   NADPH + H+ + Enoylpimeloyl-ACP-methyl-esters <=> NADP + O-[S-(6-methoxycarbonylhexanoyl)pantetheine-4'-phosphoryl]-L-serine(1-) residue  (cytosol)
   Genes: bin64.fa_assembly.RAST.CDS.656

7. biotin synthase (rxn17731_c0), EC 2.8.1.6
   2 S-Adenosyl-L-methionine + L-Cysteine + Dethiobiotin => L-Alanine + 2 L-Methionine + BIOT + 2 5'-Deoxyadenosine  (cytosol)
   Genes: bin64.fa_assembly.RAST.CDS.1574_mRNA and bin64.fa_assembly.RAST.CDS.1574

Genes: bin64.fa_assembly.RAST.CDS.658, bin64.fa_assembly.RAST.CDS.660_mRNA, bin64.fa_assembly.RAST.CDS.660, bin64.fa_assembly.RAST.CDS.2591_mRNA, bin64.fa_assembly.RAST.CDS.2591, bin64.fa_assembly.RAST.CDS.1288, bin64.fa_assembly.RAST.CDS.1288_mRNA, bin64.fa_assembly.RAST.CDS.656, bin64.fa_assembly.RAST.CDS.1574_mRNA, bin64.fa_assembly.RAST.CDS.1574